One subsystem of blankName (saracardoso/Metabolic_Models), a genome-scale metabolic model of Homo sapiens: 4034 reactions and 586 genes (part 6 of 20).

reaction | equation | compartment | EC | gene rule | PMID
MAR05661 | isoleucine [cytosol] + methionine [extracellular] + Na+ [extracellular] → isoleucine [extracellular] + methionine [cytosol] + Na+ [cytosol] | several | - | SLC7A6 or SLC7A5 | 14770309, 14770310
MAR05819 | isoleucine [extracellular] + Na+ [extracellular] + tyrosine [cytosol] → isoleucine [cytosol] + Na+ [cytosol] + tyrosine [extracellular] | several | - | SLC7A6 | 14770309, 14770310
MAR05676 | isoleucine [cytosol] + Na+ [extracellular] + tryptophan [extracellular] → isoleucine [extracellular] + Na+ [cytosol] + tryptophan [cytosol] | several | - | SLC7A6 or SLC7A5 | 14770309, 14770310
MAR05821 | isoleucine [extracellular] + leucine [cytosol] + Na+ [extracellular] → isoleucine [cytosol] + leucine [extracellular] + Na+ [cytosol] | several | - | SLC7A6 | 14770309, 14770310
MAR05691 | isoleucine [cytosol] + Na+ [extracellular] + phenylalanine [extracellular] → isoleucine [extracellular] + Na+ [cytosol] + phenylalanine [cytosol] | several | - | SLC7A6 | 14770309, 14770310
MAR05822 | isoleucine [extracellular] + Na+ [extracellular] + proline [cytosol] → isoleucine [cytosol] + Na+ [cytosol] + proline [extracellular] | several | - | SLC7A6 | 14770309, 14770310
MAR05706 | isoleucine [cytosol] + Na+ [extracellular] + tyrosine [extracellular] → isoleucine [extracellular] + Na+ [cytosol] + tyrosine [cytosol] | several | - | SLC7A6 | 14770309, 14770310
MAR05824 | isoleucine [extracellular] + Na+ [extracellular] + valine [cytosol] → isoleucine [cytosol] + Na+ [cytosol] + valine [extracellular] | several | - | SLC7A6 | 14770309, 14770310
MAR05736 | isoleucine [cytosol] + leucine [extracellular] + Na+ [extracellular] → isoleucine [extracellular] + leucine [cytosol] + Na+ [cytosol] | several | - | SLC7A6 | 14770309, 14770310
MAR05825 | isoleucine [extracellular] + Na+ [extracellular] + threonine [cytosol] → isoleucine [cytosol] + Na+ [cytosol] + threonine [extracellular] | several | - | SLC7A6 | 14770309, 14770310
MAR05751 | isoleucine [cytosol] + Na+ [extracellular] + proline [extracellular] → isoleucine [extracellular] + Na+ [cytosol] + proline [cytosol] | several | - | SLC7A6 | 14770309, 14770310
MAR05902 | isoleucine [extracellular] + lysine [cytosol] + Na+ [extracellular] → isoleucine [cytosol] + lysine [extracellular] + Na+ [cytosol] | several | - | SLC7A6 | 14770309, 14770310
MAR05781 | isoleucine [cytosol] + Na+ [extracellular] + valine [extracellular] → isoleucine [extracellular] + Na+ [cytosol] + valine [cytosol] | several | - | SLC7A6 | 14770309, 14770310
MAR05904 | isoleucine [extracellular] + Na+ [extracellular] + ornithine [cytosol] → isoleucine [cytosol] + Na+ [cytosol] + ornithine [extracellular] | several | - | SLC7A6 | 14770309, 14770310
MAR05796 | isoleucine [cytosol] + Na+ [extracellular] + threonine [extracellular] → isoleucine [extracellular] + Na+ [cytosol] + threonine [cytosol] | several | - | SLC7A6 | 14770309, 14770310
MAR09594 | chloride [extracellular] + isoleucine [extracellular] + 2 Na+ [extracellular] → chloride [cytosol] + isoleucine [cytosol] + 2 Na+ [cytosol] | several | - | SLC6A9 or SLC6A14 | - Closed in the default model.
MAR05922 | isoleucine [cytosol] + lysine [extracellular] → isoleucine [extracellular] + lysine [cytosol] | several | - | SLC7A9 and SLC7A6 and SLC3A1 | 14770309, 14770310 Closed in the default model.
Iso-Leucine Transport by B0At3 | chloride [extracellular] + isoleucine [extracellular] + Na+ [extracellular] → chloride [cytosol] + isoleucine [cytosol] + Na+ [cytosol] | several | - | CLTRN and SLC6A18 | - Closed in the default model.
MAR05954 | isoleucine [cytosol] + ornithine [extracellular] → isoleucine [extracellular] + ornithine [cytosol] | several | - | SLC7A9 and SLC7A6 and SLC3A1 | 14770309, 14770310 Closed in the default model.
MAR05854 | Na+ [extracellular] + ornithine [cytosol] + tryptophan [extracellular] → Na+ [cytosol] + ornithine [extracellular] + tryptophan [cytosol] | several | - | SLC7A6 | 14770309, 14770310
MAR05942 | ornithine [extracellular] + serine [cytosol] → ornithine [cytosol] + serine [extracellular] | several | - | SLC7A9 and SLC7A6 and SLC3A1 | 14770309, 14770310 Closed in the default model.
MAR05859 | Na+ [extracellular] + ornithine [cytosol] + phenylalanine [extracellular] → Na+ [cytosol] + ornithine [extracellular] + phenylalanine [cytosol] | several | - | SLC7A6 | 14770309, 14770310
MAR05943 | methionine [cytosol] + ornithine [extracellular] → methionine [extracellular] + ornithine [cytosol] | several | - | SLC7A9 and SLC7A6 and SLC3A1 | 14770309, 14770310 Closed in the default model.
MAR05650 | methionine [extracellular] + Na+ [extracellular] + serine [cytosol] → methionine [cytosol] + Na+ [cytosol] + serine [extracellular] | several | - | SLC7A6 or SLC7A5 | 14770309, 14770310
MAR05635 | methionine [cytosol] + Na+ [extracellular] + serine [extracellular] → methionine [extracellular] + Na+ [cytosol] + serine [cytosol] | several | - | SLC7A6 or SLC7A5 | 14770309, 14770310
MAR05651 | methionine [extracellular] + Na+ [extracellular] + tryptophan [cytosol] → methionine [cytosol] + Na+ [cytosol] + tryptophan [extracellular] | several | - | SLC7A6 or SLC7A5 | 14770309, 14770310
MAR05666 | methionine [cytosol] + Na+ [extracellular] + tryptophan [extracellular] → methionine [extracellular] + Na+ [cytosol] + tryptophan [cytosol] | several | - | SLC7A6 or SLC7A5 | 14770309, 14770310
MAR05652 | methionine [extracellular] + Na+ [extracellular] + phenylalanine [cytosol] → methionine [cytosol] + Na+ [cytosol] + phenylalanine [extracellular] | several | - | SLC7A6 or SLC7A5 | 14770309, 14770310
MAR05681 | methionine [cytosol] + Na+ [extracellular] + phenylalanine [extracellular] → methionine [extracellular] + Na+ [cytosol] + phenylalanine [cytosol] | several | - | SLC7A6 | 14770309, 14770310
MAR05653 | methionine [extracellular] + Na+ [extracellular] + tyrosine [cytosol] → methionine [cytosol] + Na+ [cytosol] + tyrosine [extracellular] | several | - | SLC7A6 or SLC7A5 | 14770309, 14770310
MAR05696 | methionine [cytosol] + Na+ [extracellular] + tyrosine [extracellular] → methionine [extracellular] + Na+ [cytosol] + tyrosine [cytosol] | several | - | SLC7A6 | 14770309, 14770310
MAR05655 | leucine [cytosol] + methionine [extracellular] + Na+ [extracellular] → leucine [extracellular] + methionine [cytosol] + Na+ [cytosol] | several | - | SLC7A6 or SLC7A5 | 14770309, 14770310
MAR05725 | leucine [extracellular] + Na+ [extracellular] + serine [cytosol] → leucine [cytosol] + Na+ [cytosol] + serine [extracellular] | several | - | SLC7A6 | 14770309, 14770310
MAR05535 | leucine [cytosol] + phenylalanine [extracellular] → leucine [extracellular] + phenylalanine [cytosol] | several | - | SLC7A5 or ABCA1 | 14770309, 14770310 Closed in the default model.
MAR05726 | leucine [extracellular] + methionine [cytosol] + Na+ [extracellular] → leucine [cytosol] + methionine [extracellular] + Na+ [cytosol] | several | - | SLC7A6 | 14770309, 14770310
MAR05640 | leucine [cytosol] + Na+ [extracellular] + serine [extracellular] → leucine [extracellular] + Na+ [cytosol] + serine [cytosol] | several | - | SLC7A6 or SLC7A5 | 14770309, 14770310
MAR05727 | leucine [extracellular] + Na+ [extracellular] + tryptophan [cytosol] → leucine [cytosol] + Na+ [cytosol] + tryptophan [extracellular] | several | - | SLC7A6 | 14770309, 14770310
MAR05670 | leucine [cytosol] + Na+ [extracellular] + tryptophan [extracellular] → leucine [extracellular] + Na+ [cytosol] + tryptophan [cytosol] | several | - | SLC7A6 or SLC7A5 | 14770309, 14770310
MAR05728 | leucine [extracellular] + Na+ [extracellular] + phenylalanine [cytosol] → leucine [cytosol] + Na+ [cytosol] + phenylalanine [extracellular] | several | - | SLC7A6 | 14770309, 14770310
MAR05685 | leucine [cytosol] + Na+ [extracellular] + phenylalanine [extracellular] → leucine [extracellular] + Na+ [cytosol] + phenylalanine [cytosol] | several | - | SLC7A6 | 14770309, 14770310
MAR05729 | leucine [extracellular] + Na+ [extracellular] + tyrosine [cytosol] → leucine [cytosol] + Na+ [cytosol] + tyrosine [extracellular] | several | - | SLC7A6 | 14770309, 14770310
MAR05700 | leucine [cytosol] + Na+ [extracellular] + tyrosine [extracellular] → leucine [extracellular] + Na+ [cytosol] + tyrosine [cytosol] | several | - | SLC7A6 | 14770309, 14770310
MAR05731 | leucine [extracellular] + Na+ [extracellular] + proline [cytosol] → leucine [cytosol] + Na+ [cytosol] + proline [extracellular] | several | - | SLC7A6 | 14770309, 14770310
MAR05746 | leucine [cytosol] + Na+ [extracellular] + proline [extracellular] → leucine [extracellular] + Na+ [cytosol] + proline [cytosol] | several | - | SLC7A6 | 14770309, 14770310
MAR05733 | leucine [extracellular] + Na+ [extracellular] + valine [cytosol] → leucine [cytosol] + Na+ [cytosol] + valine [extracellular] | several | - | SLC7A6 | 14770309, 14770310
MAR05776 | leucine [cytosol] + Na+ [extracellular] + valine [extracellular] → leucine [extracellular] + Na+ [cytosol] + valine [cytosol] | several | - | SLC7A6 | 14770309, 14770310
MAR05734 | leucine [extracellular] + Na+ [extracellular] + threonine [cytosol] → leucine [cytosol] + Na+ [cytosol] + threonine [extracellular] | several | - | SLC7A6 | 14770309, 14770310
MAR05791 | leucine [cytosol] + Na+ [extracellular] + threonine [extracellular] → leucine [extracellular] + Na+ [cytosol] + threonine [cytosol] | several | - | SLC7A6 | 14770309, 14770310
MAR05874 | leucine [extracellular] + Na+ [extracellular] + ornithine [cytosol] → leucine [cytosol] + Na+ [cytosol] + ornithine [extracellular] | several | - | SLC7A6 | 14770309, 14770310
MAR05916 | leucine [cytosol] + lysine [extracellular] → leucine [extracellular] + lysine [cytosol] | several | - | SLC7A9 and SLC7A6 and SLC3A1 | 14770309, 14770310 Closed in the default model.
MAR09595 | chloride [extracellular] + leucine [extracellular] + 2 Na+ [extracellular] → chloride [cytosol] + leucine [cytosol] + 2 Na+ [cytosol] | several | - | SLC6A9 or SLC6A14 | - Closed in the default model.
MAR05948 | leucine [cytosol] + ornithine [extracellular] → leucine [extracellular] + ornithine [cytosol] | several | - | SLC7A9 and SLC7A6 and SLC3A1 | 14770309, 14770310 Closed in the default model.
Transport of L-Kynurenine | leucine [cytosol] + kynurenine [extracellular] ⇌ kynurenine [cytosol] + leucine [extracellular] | several | 5.1.3.1 | SLC43A1 | -
Transport of L-Kynurenine | kynurenine [extracellular] ⇌ kynurenine [cytosol] | several | - | SLC43A1 or SLC43A2 | -
Leucine Transport by B0At3 | chloride [extracellular] + leucine [extracellular] + Na+ [extracellular] → chloride [cytosol] + leucine [cytosol] + Na+ [cytosol] | several | - | CLTRN and SLC6A18 | - Closed in the default model.
MAR05109 | leucine [cytosol] + H+ [inner mitochondria] → H+ [mitochondria] + leucine [mitochondria] | several | - | - | - Closed in the default model.
Transport of L-Leucine, Mitochondrial | leucine [cytosol] ⇌ leucine [mitochondria] | several | 1.1.1.28 | - | 11004451
Transport of 3, 4-Dihydroxy-L-Phenylalanine by Lat1 in Association with 4F2Hc, Across the Apical Surface of the Membranes | L-dopa [extracellular] + leucine [cytosol] → L-dopa [cytosol] + leucine [extracellular] | several | - | SLC7A5 and SLC3A2 | 19035290, 12634921, 11901210
MAR08081 | L-dopa [cytosol] ⇌ L-dopa [extracellular] | several | - | SLC16A10 | -
Transport of 3-O-Methyldopa | leucine [cytosol] + 3-O-methyldopa [extracellular] ⇌ 3-O-methyldopa [cytosol] + leucine [extracellular] | several | - | - | 2095572
Transport of 3-Methoxy-Tyrosine into Mitochondrial | 3-O-methyldopa [cytosol] → 3-O-methyldopa [mitochondria] | several | - | - | - Closed in the default model.
Transport of L-Cystine in Exchange of L-Leucine by B0, +At Transporter | cystine [extracellular] + leucine [cytosol] → cystine [cytosol] + leucine [extracellular] | several | - | SLC7A9 and SLC3A1 | 10958334, 19184091, 18195088, 11546643 Closed in the default model.
Hydrolysis of Leucylleucine | H2O + Leucylleucine ⇌ 2 leucine | cytosol | - | LAP3 | 1908238, 1931152
Transport of Methyl-Histidine by System L Transport (Lat1) | leucine [cytosol] + 3-Methylhistidine [extracellular] → leucine [extracellular] + 3-Methylhistidine [cytosol] | several | 3.1.1.4 | - | 2506342 Closed in the default model.
Transport of Methyl-Histidine by System N Transport | Na+ [cytosol] + 3-Methylhistidine [cytosol] ⇌ Na+ [extracellular] + 3-Methylhistidine [extracellular] | several | 3.1.1.4 | - | 2506342
Transport of Methyl-Histidine by System L Transport (Lat2) | phenylalanine [cytosol] + 3-Methylhistidine [extracellular] → phenylalanine [extracellular] + 3-Methylhistidine [cytosol] | several | 3.1.1.4 | - | 2506342 Closed in the default model.
MAR05319 | Na+ [extracellular] + phenylalanine [extracellular] → Na+ [cytosol] + phenylalanine [cytosol] | several | - | SLC7A2 or SLC38A1 or SLC38A2 or SLC38A4 or SLC7A1 or SLC7A3 or SLC6A19 or SLC6A14 | - Closed in the default model.
MAR05082 | phenylalanine [cytosol] → phenylalanine [extracellular] | several | - | (SLC7A8 and SLC3A2) or SLC7A2 or SLC7A5 or SLC16A10 or SLC36A1 or SLC7A1 or SLC43A1 or SLC7A7 or SLC7A3 or SLC43A2 | 12930836, 16288981, 911815, 10049700, 10574970, 11389679, 11557028, 11564694, 12824232, 14574404 Closed in the default model.
MAR05502 | phenylalanine [cytosol] + serine [extracellular] ⇌ phenylalanine [extracellular] + serine [cytosol] | several | - | SLC7A5 | 14770309, 14770310
MAR05523 | phenylalanine [cytosol] + tryptophan [extracellular] ⇌ phenylalanine [extracellular] + tryptophan [cytosol] | several | - | SLC7A5 | 14770309, 14770310
MAR05680 | Na+ [extracellular] + phenylalanine [extracellular] + serine [cytosol] → Na+ [cytosol] + phenylalanine [cytosol] + serine [extracellular] | several | - | SLC7A6 | 14770309, 14770310
MAR05533 | phenylalanine [cytosol] + tyrosine [extracellular] → phenylalanine [extracellular] + tyrosine [cytosol] | several | - | SLC7A5 or ABCA1 | 14770309, 14770310 Closed in the default model.
MAR05682 | Na+ [extracellular] + phenylalanine [extracellular] + tryptophan [cytosol] → Na+ [cytosol] + phenylalanine [cytosol] + tryptophan [extracellular] | several | - | SLC7A6 | 14770309, 14770310
MAR05536 | phenylalanine [cytosol] + proline [extracellular] → phenylalanine [extracellular] + proline [cytosol] | several | - | SLC7A5 or ABCA1 | 14770309, 14770310 Closed in the default model.
MAR05683 | Na+ [extracellular] + phenylalanine [extracellular] + tyrosine [cytosol] → Na+ [cytosol] + phenylalanine [cytosol] + tyrosine [extracellular] | several | - | SLC7A6 | 14770309, 14770310
MAR05538 | phenylalanine [cytosol] + valine [extracellular] → phenylalanine [extracellular] + valine [cytosol] | several | - | SLC7A5 or ABCA1 | 14770309, 14770310 Closed in the default model.
MAR05686 | Na+ [extracellular] + phenylalanine [extracellular] + proline [cytosol] → Na+ [cytosol] + phenylalanine [cytosol] + proline [extracellular] | several | - | SLC7A6 | 14770309, 14770310
MAR05539 | phenylalanine [cytosol] + threonine [extracellular] → phenylalanine [extracellular] + threonine [cytosol] | several | - | SLC7A5 or ABCA1 | 14770309, 14770310 Closed in the default model.
MAR05688 | Na+ [extracellular] + phenylalanine [extracellular] + valine [cytosol] → Na+ [cytosol] + phenylalanine [cytosol] + valine [extracellular] | several | - | SLC7A6 | 14770309, 14770310
MAR05637 | Na+ [extracellular] + phenylalanine [cytosol] + serine [extracellular] → Na+ [cytosol] + phenylalanine [extracellular] + serine [cytosol] | several | - | SLC7A6 or SLC7A5 | 14770309, 14770310
MAR05689 | Na+ [extracellular] + phenylalanine [extracellular] + threonine [cytosol] → Na+ [cytosol] + phenylalanine [cytosol] + threonine [extracellular] | several | - | SLC7A6 | 14770309, 14770310
MAR05667 | Na+ [extracellular] + phenylalanine [cytosol] + tryptophan [extracellular] → Na+ [cytosol] + phenylalanine [extracellular] + tryptophan [cytosol] | several | - | SLC7A6 or SLC7A5 | 14770309, 14770310
Transport of L-Phenylalanine by Atb0 Transporter | chloride [extracellular] + 2 Na+ [extracellular] + phenylalanine [extracellular] → chloride [cytosol] + 2 Na+ [cytosol] + phenylalanine [cytosol] | several | - | SLC6A14 | 18195088 Closed in the default model.
MAR05698 | Na+ [extracellular] + phenylalanine [cytosol] + tyrosine [extracellular] → Na+ [cytosol] + phenylalanine [extracellular] + tyrosine [cytosol] | several | - | SLC7A6 | 14770309, 14770310
Transport of Phenylalanine by Y+Lat1 Or Y+Lat2 with Symport of H | arginine [cytosol] + H+ [extracellular] + phenylalanine [extracellular] → arginine [extracellular] + H+ [cytosol] + phenylalanine [cytosol] | several | - | (SLC7A6 and SLC3A2) or (SLC7A7 and SLC3A2) | 11546643, 18195088
MAR05743 | Na+ [extracellular] + phenylalanine [cytosol] + proline [extracellular] → Na+ [cytosol] + phenylalanine [extracellular] + proline [cytosol] | several | - | SLC7A6 | 14770309, 14770310
Phenylalanine Transport by B0At3 | chloride [extracellular] + Na+ [extracellular] + phenylalanine [extracellular] → chloride [cytosol] + Na+ [cytosol] + phenylalanine [cytosol] | several | - | CLTRN and SLC6A18 | - Closed in the default model.
MAR05773 | Na+ [extracellular] + phenylalanine [cytosol] + valine [extracellular] → Na+ [cytosol] + phenylalanine [extracellular] + valine [cytosol] | several | - | SLC7A6 | 14770309, 14770310
MAR05089 | valine [cytosol] → valine [extracellular] | several | - | (SLC7A8 and SLC3A2) or SLC7A2 or SLC7A5 or SLC36A1 or SLC7A1 or SLC43A1 or SLC7A7 or SLC7A3 or SLC43A2 | 12930836, 16288981, 911815, 10049700, 10574970, 11389679, 11557028, 11564694, 12824232, 14574404 Closed in the default model.
MAR05314 | Na+ [extracellular] + valine [extracellular] → Na+ [cytosol] + valine [cytosol] | several | - | SLC6A15 or SLC6A19 or SLC6A14 | 12930836, 17322374 Closed in the default model.
MAR05508 | serine [cytosol] + valine [extracellular] ⇌ serine [extracellular] + valine [cytosol] | several | - | SLC7A5 | 14770309, 14770310
MAR05079 | serine [extracellular] → serine [cytosol] | several | - | (SLC7A8 and SLC3A2) or SLC7A2 or SLC7A5 or SLC36A1 or SLC7A10 or SLC7A1 or SLC43A1 or SLC7A7 or SLC7A3 or SLC43A2 | 12930836, 16288981, 911815, 10049700, 10574970, 11389679, 11557028, 11564694, 12824232, 14574404 Closed in the default model.
MAR05501 | serine [cytosol] + tryptophan [extracellular] ⇌ serine [extracellular] + tryptophan [cytosol] | several | - | SLC7A5 | 14770309, 14770310
MAR05503 | serine [cytosol] + tyrosine [extracellular] ⇌ serine [extracellular] + tyrosine [cytosol] | several | - | SLC7A5 | 14770309, 14770310
MAR05506 | proline [cytosol] + serine [extracellular] ⇌ proline [extracellular] + serine [cytosol] | several | - | SLC7A5 | 14770309, 14770310
MAR05322 | Na+ [extracellular] + proline [extracellular] → Na+ [cytosol] + proline [cytosol] | several | - | SLC6A7 or SLC6A15 or SLC38A1 or SLC38A2 or SLC38A4 or SLC6A20 | 12845534, 10823827, 11452978, 15632147 Closed in the default model.
MAR05087 | proline [cytosol] → proline [extracellular] | several | - | SLC7A2 or SLC7A8 or SLC7A5 or SLC36A1 or SLC7A1 or SLC43A1 or SLC7A7 or SLC7A3 or SLC43A2 | 12930836, 16288981, 911815, 10049700, 10574970, 11389679, 11557028, 11564694, 12824232, 14574404 Closed in the default model.
MAR05544 | proline [cytosol] + tyrosine [extracellular] ⇌ proline [extracellular] + tyrosine [cytosol] | several | - | SLC7A5 | 14770309, 14770310
MAR05564 | proline [cytosol] + valine [extracellular] ⇌ proline [extracellular] + valine [cytosol] | several | - | SLC7A5 | 14770309, 14770310
MAR05565 | proline [cytosol] + threonine [extracellular] ⇌ proline [extracellular] + threonine [cytosol] | several | - | SLC7A5 | 14770309, 14770310
MAR05740 | Na+ [extracellular] + proline [extracellular] + serine [cytosol] → Na+ [cytosol] + proline [cytosol] + serine [extracellular] | several | - | SLC7A6 | 14770309, 14770310
MAR05527 | proline [cytosol] + tryptophan [extracellular] → proline [extracellular] + tryptophan [cytosol] | several | - | SLC7A5 or ABCA1 | 14770309, 14770310 Closed in the default model.
MAR05741 | methionine [cytosol] + Na+ [extracellular] + proline [extracellular] → methionine [extracellular] + Na+ [cytosol] + proline [cytosol] | several | - | SLC7A6 | 14770309, 14770310
MAR05656 | methionine [extracellular] + Na+ [extracellular] + proline [cytosol] → methionine [cytosol] + Na+ [cytosol] + proline [extracellular] | several | - | SLC7A6 or SLC7A5 | 14770309, 14770310
MAR05771 | methionine [cytosol] + Na+ [extracellular] + valine [extracellular] → methionine [extracellular] + Na+ [cytosol] + valine [cytosol] | several | - | SLC7A6 | 14770309, 14770310
MAR05658 | methionine [extracellular] + Na+ [extracellular] + valine [cytosol] → methionine [cytosol] + Na+ [cytosol] + valine [extracellular] | several | - | SLC7A6 or SLC7A5 | 14770309, 14770310
MAR05786 | methionine [cytosol] + Na+ [extracellular] + threonine [extracellular] → methionine [extracellular] + Na+ [cytosol] + threonine [cytosol] | several | - | SLC7A6 | 14770309, 14770310
MAR05659 | methionine [extracellular] + Na+ [extracellular] + threonine [cytosol] → methionine [cytosol] + Na+ [cytosol] + threonine [extracellular] | several | - | SLC7A6 or SLC7A5 | 14770309, 14770310
MAR05112 | methionine [cytosol] → methionine [mitochondria] | several | - | - | 911815, 12930836, 16288981 Closed in the default model.
MAR05091 | threonine [extracellular] → threonine [cytosol] | several | - | (SLC7A8 and SLC3A2) or SLC7A2 or SLC7A5 or SLC36A1 or SLC7A10 or SLC7A1 or SLC43A1 or SLC7A7 or SLC7A3 or SLC43A2 | 12930836, 16288981, 911815, 10049700, 10574970, 11389679, 11557028, 11564694, 12824232, 14574404 Closed in the default model.
MAR05509 | serine [cytosol] + threonine [extracellular] ⇌ serine [extracellular] + threonine [cytosol] | several | - | SLC7A5 | 14770309, 14770310
MAR05636 | Na+ [extracellular] + serine [extracellular] + tryptophan [cytosol] → Na+ [cytosol] + serine [cytosol] + tryptophan [extracellular] | several | - | SLC7A6 or SLC7A5 | 14770309, 14770310
MAR05665 | Na+ [extracellular] + serine [cytosol] + tryptophan [extracellular] → Na+ [cytosol] + serine [extracellular] + tryptophan [cytosol] | several | - | SLC7A6 or SLC7A5 | 14770309, 14770310
MAR05638 | Na+ [extracellular] + serine [extracellular] + tyrosine [cytosol] → Na+ [cytosol] + serine [cytosol] + tyrosine [extracellular] | several | - | SLC7A6 or SLC7A5 | 14770309, 14770310
MAR05695 | Na+ [extracellular] + serine [cytosol] + tyrosine [extracellular] → Na+ [cytosol] + serine [extracellular] + tyrosine [cytosol] | several | - | SLC7A6 | 14770309, 14770310
MAR05641 | Na+ [extracellular] + proline [cytosol] + serine [extracellular] → Na+ [cytosol] + proline [extracellular] + serine [cytosol] | several | - | SLC7A6 or SLC7A5 | 14770309, 14770310
MAR05742 | Na+ [extracellular] + proline [extracellular] + tryptophan [cytosol] → Na+ [cytosol] + proline [cytosol] + tryptophan [extracellular] | several | - | SLC7A6 | 14770309, 14770310
MAR05671 | Na+ [extracellular] + proline [cytosol] + tryptophan [extracellular] → Na+ [cytosol] + proline [extracellular] + tryptophan [cytosol] | several | - | SLC7A6 or SLC7A5 | 14770309, 14770310
MAR05744 | Na+ [extracellular] + proline [extracellular] + tyrosine [cytosol] → Na+ [cytosol] + proline [cytosol] + tyrosine [extracellular] | several | - | SLC7A6 | 14770309, 14770310
MAR05701 | Na+ [extracellular] + proline [cytosol] + tyrosine [extracellular] → Na+ [cytosol] + proline [extracellular] + tyrosine [cytosol] | several | - | SLC7A6 | 14770309, 14770310
MAR05748 | Na+ [extracellular] + proline [extracellular] + valine [cytosol] → Na+ [cytosol] + proline [cytosol] + valine [extracellular] | several | - | SLC7A6 | 14770309, 14770310
MAR05777 | Na+ [extracellular] + proline [cytosol] + valine [extracellular] → Na+ [cytosol] + proline [extracellular] + valine [cytosol] | several | - | SLC7A6 | 14770309, 14770310
MAR05749 | Na+ [extracellular] + proline [extracellular] + threonine [cytosol] → Na+ [cytosol] + proline [cytosol] + threonine [extracellular] | several | - | SLC7A6 | 14770309, 14770310
MAR05792 | Na+ [extracellular] + proline [cytosol] + threonine [extracellular] → Na+ [cytosol] + proline [extracellular] + threonine [cytosol] | several | - | SLC7A6 | 14770309, 14770310
MAR05877 | lysine [cytosol] + Na+ [extracellular] + proline [extracellular] → lysine [extracellular] + Na+ [cytosol] + proline [cytosol] | several | - | SLC7A6 | 14770309, 14770310
MAR05917 | lysine [extracellular] + proline [cytosol] → lysine [cytosol] + proline [extracellular] | several | - | SLC7A9 and SLC7A6 and SLC3A1 | 14770309, 14770310 Closed in the default model.
MAR05887 | lysine [cytosol] + Na+ [extracellular] + valine [extracellular] → lysine [extracellular] + Na+ [cytosol] + valine [cytosol] | several | - | SLC7A6 | 14770309, 14770310
MAR05919 | lysine [extracellular] + valine [cytosol] → lysine [cytosol] + valine [extracellular] | several | - | SLC7A9 and SLC7A6 and SLC3A1 | 14770309, 14770310 Closed in the default model.
MAR05892 | lysine [cytosol] + Na+ [extracellular] + threonine [extracellular] → lysine [extracellular] + Na+ [cytosol] + threonine [cytosol] | several | - | SLC7A6 | 14770309, 14770310
MAR05920 | lysine [extracellular] + threonine [cytosol] → lysine [cytosol] + threonine [extracellular] | several | - | SLC7A9 and SLC7A6 and SLC3A1 | 14770309, 14770310 Closed in the default model.
MAR06302 | lysine [cytosol] + ornithine [mitochondria] + H+ [inner mitochondria] → H+ [mitochondria] + lysine [mitochondria] + ornithine [cytosol] | several | - | SLC25A15 or SLC25A2 | 14598172 Closed in the default model.
MAR06301 | lysine [mitochondria] + ornithine [cytosol] + H+ [inner mitochondria] → H+ [mitochondria] + lysine [cytosol] + ornithine [mitochondria] | several | - | SLC25A15 or SLC25A2 | 14598172 Closed in the default model.
MAR08016 | lysine [cytosol] → lysine [peroxisome] | several | - | - | -
MAR08918 | lysine [cytosol] ⇌ lysine [nucleus] | several | - | - | -
MAR05105 | H+ [cytosol] + ornithine [mitochondria] → H+ [mitochondria] + ornithine [cytosol] | several | - | SLC25A15 or SLC25A2 | 14598172, 8132483 Closed in the default model.
MAR05864 | Na+ [extracellular] + ornithine [cytosol] + tyrosine [extracellular] → Na+ [cytosol] + ornithine [extracellular] + tyrosine [cytosol] | several | - | SLC7A6 | 14770309, 14770310
MAR05944 | ornithine [extracellular] + tryptophan [cytosol] → ornithine [cytosol] + tryptophan [extracellular] | several | - | SLC7A9 and SLC7A6 and SLC3A1 | 14770309, 14770310 Closed in the default model.
MAR05879 | Na+ [extracellular] + ornithine [cytosol] + proline [extracellular] → Na+ [cytosol] + ornithine [extracellular] + proline [cytosol] | several | - | SLC7A6 | 14770309, 14770310
MAR05945 | ornithine [extracellular] + phenylalanine [cytosol] → ornithine [cytosol] + phenylalanine [extracellular] | several | - | SLC7A9 and SLC7A6 and SLC3A1 | 14770309, 14770310 Closed in the default model.
MAR05889 | Na+ [extracellular] + ornithine [cytosol] + valine [extracellular] → Na+ [cytosol] + ornithine [extracellular] + valine [cytosol] | several | - | SLC7A6 | 14770309, 14770310
MAR05946 | ornithine [extracellular] + tyrosine [cytosol] → ornithine [cytosol] + tyrosine [extracellular] | several | - | SLC7A9 and SLC7A6 and SLC3A1 | 14770309, 14770310 Closed in the default model.
MAR05894 | Na+ [extracellular] + ornithine [cytosol] + threonine [extracellular] → Na+ [cytosol] + ornithine [extracellular] + threonine [cytosol] | several | - | SLC7A6 | 14770309, 14770310
MAR05949 | ornithine [extracellular] + proline [cytosol] → ornithine [cytosol] + proline [extracellular] | several | - | SLC7A9 and SLC7A6 and SLC3A1 | 14770309, 14770310 Closed in the default model.
MAR06373 | H+ [extracellular] + proline [extracellular] → H+ [cytosol] + proline [cytosol] | several | - | SLC36A1 or SLC36A4 or SLC36A3 or SLC36A2 | 12748860 Closed in the default model.
MAR04963 | glutamate [mitochondria] + proline [cytosol] → glutamate [cytosol] + proline [mitochondria] | several | - | - | 11004451, 8898903 Closed in the default model.
MAR04931 | cystine [extracellular] + glutamate [cytosol] → cystine [cytosol] + glutamate [extracellular] | several | - | SLC7A11 and SLC3A2 | 14770309, 14770310
MAR04932 | glutamate [extracellular] + H+ [extracellular] + K+ [cytosol] + 3 Na+ [extracellular] → glutamate [cytosol] + H+ [cytosol] + K+ [extracellular] + 3 Na+ [cytosol] | several | - | SLC1A3 or SLC1A6 or SLC1A1 or SLC1A2 or SLC1A7 | 14530974 Closed in the default model.
MAR05332 | ATP [cytosol] + glutamate [cytosol] + H2O [cytosol] → ADP [cytosol] + glutamate [extracellular] + H+ [cytosol] + Pi [cytosol] | several | - | SLC17A6 or SLC17A7 or SLC17A8 | - Closed in the default model.
MAR05330 | glutamate [extracellular] + Na+ [extracellular] → glutamate [cytosol] + Na+ [cytosol] | several | - | SLC1A3 or SLC1A6 or SLC1A1 or SLC1A2 or SLC1A7 or SLC6A19 or SLC25A20 | 10823827 Closed in the default model.
MAR03825 | aspartate [mitochondria] + glutamate [cytosol] + H+ [inner mitochondria] → aspartate [cytosol] + glutamate [mitochondria] + H+ [mitochondria] | several | - | SLC25A13 or SLC25A12 | 14598172, 18406340 Closed in the default model.
MAR09737 | aspartate [cytosol] → aspartate [extracellular] | several | - | - | - Closed in the default model.
MAR05328 | aspartate [extracellular] + Na+ [extracellular] → aspartate [cytosol] + Na+ [cytosol] | several | - | SLC1A3 or SLC1A6 or SLC1A1 or SLC1A2 or SLC25A20 | 10823827 Closed in the default model.
MAR03863 | 3-sulfinoalanine [cytosol] + aspartate [mitochondria] ⇌ 3-sulfinoalanine [mitochondria] + aspartate [cytosol] | several | - | SLC25A13 or SLC25A12 | -
MAR03864 | 3-sulfinoalanine [mitochondria] + glutamate [cytosol] + H+ [inner mitochondria] → 3-sulfinoalanine [cytosol] + glutamate [mitochondria] + H+ [mitochondria] | several | - | SLC25A13 or SLC25A12 | - Closed in the default model.
MAR05447 | aspartate [extracellular] + H+ [extracellular] + K+ [cytosol] + 3 Na+ [extracellular] → aspartate [cytosol] + H+ [cytosol] + K+ [extracellular] + 3 Na+ [cytosol] | several | - | SLC1A3 or SLC1A6 or SLC1A1 or SLC1A2 or SLC1A7 | 14530974 Closed in the default model.
Aspartate Intake by System Asct-1 Transporter | aspartate [extracellular] + Na+ [extracellular] + proline [cytosol] → aspartate [cytosol] + Na+ [cytosol] + proline [extracellular] | several | - | SLC1A4 | 14502423, 11824937
MAR08938 | 2 Na+ [extracellular] + proline [extracellular] → 2 Na+ [cytosol] + proline [cytosol] | several | - | SLC6A7 | - Closed in the default model.
MAR05125 | proline [cytosol] + H+ [inner mitochondria] → H+ [mitochondria] + proline [mitochondria] | several | - | - | 11004451 Closed in the default model.
MAR05126 | proline [mitochondria] + H+ [inner mitochondria] → H+ [mitochondria] + proline [cytosol] | several | - | - | - Closed in the default model.
Transport of L-Proline   via Proton Symport, Reversible, Lysosomal | H+ [lysosome] + proline [lysosome] ⇌ H+ [cytosol] + proline [cytosol] | several | 1.14.11.2 | SLC36A1 | 11390972, 11959859
Transport of L-Proline, Mitochondrial | proline [cytosol] → proline [mitochondria] | several | 1.5.99.8 | - | - Closed in the default model.
Hydrolysis of Glycylproline | H2O + L-Prolinylglycine ⇌ glycine + proline | cytosol | - | PEPD | 15552267
MAR07737 | ATP [cytosol] + 3 glycine [cytosol] + H2O [cytosol] → ADP [cytosol] + 3 glycine [extracellular] + H+ [cytosol] + Pi [cytosol] | several | - | SLC32A1 | - Closed in the default model.
MAR06371 | glycine [extracellular] + H+ [extracellular] → glycine [cytosol] + H+ [cytosol] | several | - | SLC36A1 or SLC36A4 or SLC36A3 or SLC36A2 | 12748860 Closed in the default model.
MAR05124 | glycine [cytosol] ⇌ glycine [mitochondria] | several | - | SLC25A38 | 27476175
MAR03848 | glycine [cytosol] ⇌ glycine [peroxisome] | several | - | - | -
Transport of Glycine   via Proton Symport, Reversible, Lysosomal | glycine [lysosome] + H+ [lysosome] ⇌ glycine [cytosol] + H+ [cytosol] | several | 2.7.1.31 | SLC36A1 | 11390972, 11959859
Secretion of Glycine  via Secretory Vesicle (ATP Driven) | ATP [cytosol] + glycine [cytosol] + H2O [cytosol] → ADP [cytosol] + glycine [extracellular] + H+ [cytosol] + Pi [cytosol] | several | - | SLC32A1 | 12750892, 15383652 Closed in the default model.
MAR08734 | D-serine [cytosol] + glycine [extracellular] → D-serine [extracellular] + glycine [cytosol] | several | - | SLC7A10 and SLC3A2 | - Closed in the default model.
MAR09191 | D-serine [extracellular] → D-serine [cytosol] | several | - | SLC7A10 and SLC3A2 | - Closed in the default model.
MAR08733 | D-serine [cytosol] + glutamine [extracellular] → D-serine [extracellular] + glutamine [cytosol] | several | - | SLC7A10 and SLC3A2 | - Closed in the default model.
Hydrolysis of Glycylsarcosine for Uptake | H2O + Glycylsarcosine ⇌ glycine + sarcosine | cytosol | - | TPP1 | 6746633, 4778946, 7171621, 3293467
Hydrolysis of Prolylglycine | H2O + Glycylproline ⇌ glycine + proline | cytosol | - | PEPD | 14580160, 2317925, 18340504
Glutamate Intake by System Asct-1 Transporter | glutamate [extracellular] + Na+ [extracellular] + proline [cytosol] → glutamate [cytosol] + Na+ [cytosol] + proline [extracellular] | several | - | SLC1A4 | 14502423, 11824937
MAR05122 | glutamate [cytosol] + H+ [cytosol] → glutamate [mitochondria] + H+ [mitochondria] | several | - | SLC25A22 or SLC25A18 | 14598172, 8132483 Closed in the default model.
MAR08888 | glutamate [cytosol] → glutamate [endoplasmic reticulum] | several | - | - | - Closed in the default model.
Orotate-Glutamate Antiport | glutamate [cytosol] + orotate [extracellular] ⇌ glutamate [extracellular] + orotate [cytosol] | several | 3.1.1.31 | SLC22A7 | -
Glutamate Transport by B0At3 | chloride [extracellular] + glutamate [extracellular] + Na+ [extracellular] → chloride [cytosol] + glutamate [cytosol] + Na+ [cytosol] | several | - | CLTRN and SLC6A18 | - Closed in the default model.
MAR04875 | orotate [cytosol] → orotate [extracellular] | several | - | - | 7419607 Closed in the default model.
Orotate Transporter | H+ [extracellular] + orotate [extracellular] → H+ [cytosol] + orotate [cytosol] | several | - | - | 21749716 Closed in the default model.
MAR09617 | chloride [extracellular] + Na+ [extracellular] + proline [extracellular] → chloride [cytosol] + Na+ [cytosol] + proline [cytosol] | several | - | SLC6A7 | - Closed in the default model.
Transport of L-Proline by the Apical Imino Amino Acid Transporters | chloride [extracellular] + 2 Na+ [extracellular] + proline [extracellular] → chloride [cytosol] + 2 Na+ [cytosol] + proline [cytosol] | several | - | CLTRN and SLC6A20 | 19657969, 15632147, 18195088, 18400692 Closed in the default model.
MAR04982 | sarcosine [cytosol] ⇌ sarcosine [extracellular] | several | - | - | 11004451, 4684694, 5096515, 7388024
MAR08731 | sarcosine [cytosol] ⇌ sarcosine [mitochondria] | several | - | - | -
MAR03850 | sarcosine [cytosol] → sarcosine [peroxisome] | several | - | - | - Closed in the default model.
MAR09606 | glycine [extracellular] + H+ [cytosol] + Na+ [extracellular] → glycine [cytosol] + H+ [extracellular] + Na+ [cytosol] | several | - | SLC38A5 | - Closed in the default model.
MAR09616 | chloride [extracellular] + glycine [extracellular] + Na+ [extracellular] → chloride [cytosol] + glycine [cytosol] + Na+ [cytosol] | several | - | SLC6A5 or SLC6A9 | - Closed in the default model.
MAR05951 | ornithine [extracellular] + valine [cytosol] → ornithine [cytosol] + valine [extracellular] | several | - | SLC7A9 and SLC7A6 and SLC3A1 | 14770309, 14770310 Closed in the default model.
MAR05529 | tryptophan [cytosol] + valine [extracellular] → tryptophan [extracellular] + valine [cytosol] | several | - | SLC7A5 or ABCA1 | 14770309, 14770310 Closed in the default model.
MAR05317 | Na+ [extracellular] + tryptophan [extracellular] → Na+ [cytosol] + tryptophan [cytosol] | several | - | SLC6A19 or SLC6A14 | - Closed in the default model.
MAR05080 | tryptophan [cytosol] → tryptophan [extracellular] | several | - | (SLC7A8 and SLC3A2) or SLC7A2 or SLC7A5 or SLC16A10 or SLC36A1 or SLC7A1 or SLC43A1 or SLC7A7 or SLC7A3 or SLC43A2 | 12930836, 16288981, 911815, 10049700, 10574970, 11389679, 11557028, 11564694, 12824232, 14574404 Closed in the default model.
MAR05524 | tryptophan [cytosol] + tyrosine [extracellular] ⇌ tryptophan [extracellular] + tyrosine [cytosol] | several | - | SLC7A5 | 14770309, 14770310
MAR05530 | threonine [cytosol] + tryptophan [extracellular] → threonine [extracellular] + tryptophan [cytosol] | several | - | SLC7A5 or ABCA1 | 14770309, 14770310 Closed in the default model.
MAR05326 | Na+ [extracellular] + threonine [extracellular] → Na+ [cytosol] + threonine [cytosol] | several | - | SLC6A15 or SLC38A1 or SLC38A2 or SLC38A4 or SLC6A14 | 12845534, 10823827, 11452978, 15632147 Closed in the default model.
MAR05547 | threonine [cytosol] + tyrosine [extracellular] ⇌ threonine [extracellular] + tyrosine [cytosol] | several | - | SLC7A5 or SLC4A5 | 14770309, 14770310
MAR05572 | threonine [cytosol] + valine [extracellular] ⇌ threonine [extracellular] + valine [cytosol] | several | - | SLC7A5 | 14770309, 14770310
MAR05785 | Na+ [extracellular] + serine [cytosol] + threonine [extracellular] → Na+ [cytosol] + serine [extracellular] + threonine [cytosol] | several | - | SLC7A6 or SLC1A5 or SLC1A4 | 14770309, 14770310
MAR05643 | Na+ [extracellular] + serine [extracellular] + valine [cytosol] → Na+ [cytosol] + serine [cytosol] + valine [extracellular] | several | - | SLC7A6 or SLC7A5 | 14770309, 14770310
MAR05770 | Na+ [extracellular] + serine [cytosol] + valine [extracellular] → Na+ [cytosol] + serine [extracellular] + valine [cytosol] | several | - | SLC7A6 | 14770309, 14770310
MAR05644 | Na+ [extracellular] + serine [extracellular] + threonine [cytosol] → Na+ [cytosol] + serine [cytosol] + threonine [extracellular] | several | - | SLC7A6 or SLC1A5 or SLC1A4 | 14770309, 14770310

Subsystem: Transport reactions